Glycolysis / Gluconeogenesis in [Ruminococcus] sp. CAG:60 / Blautia sp. 2789STDY5608836 (metagenomic species pangenome msp_0244)
Subsystem of Gut microbiome atlas model msp_0244, a genome-scale metabolic model of [Ruminococcus] sp. CAG:60 / Blautia sp. 2789STDY5608836 (metagenomic species pangenome msp_0244). It holds 23 reactions.
The model file names no subsystems; reactions are grouped by the subsystem or pathway that their identifiers have in BiGG, VMH, KEGG or MetaCyc, so a group may be only a fragment of its pathway.

1. ATP:oxaloacetate carboxy-lyase (transphosphorylating), EC 4.1.1.49
   ATP + Oxaloacetate + H+ → ADP + CO2 + Phosphoenolpyruvate  (cytosol)

2. ATP:pyruvate O2-phosphotransferase, EC 2.7.1.40
   ADP + Phosphoenolpyruvate → ATP + Pyruvate  (cytosol)

3. pyruvate:thiamin diphosphate acetaldehydetransferase, EC 1.2.4.1, 2.2.1.6, 4.1.1.1
   Pyruvate + TPP + H+ → CO2 + 2-Hydroxyethyl-ThPP  (cytosol)

4. 2-(alpha-Hydroxyethyl)thiamine diphosphate:lipoamide, EC 1.2.4.1
   Lipoamide + 2-Hydroxyethyl-ThPP → TPP + S-Acetyldihydrolipoamide  (cytosol)

5. acetyl-CoA:enzyme N6-(dihydrolipoyl)lysine S-acetyltransferase, EC 2.3.1.12
   Acetyl-CoA + Dihydrolipoamide ⇌ CoA + S-Acetyldihydrolipoamide  (cytosol)

6. (S)-Lactate:NAD+ oxidoreductase, EC 1.1.1.27
   NADH + Pyruvate + H+ → NAD + L-Lactate  (cytosol)

7. pyruvate:ferredoxin 2-oxidoreductase (CoA-acetylating), EC 1.2.7.1
   CoA + Pyruvate + 2 Oxidizedferredoxin → CO2 + Acetyl-CoA + 2 H+ + 2 Reducedferredoxin  (cytosol)

8. 2-Phospho-D-glycerate hydro-lyase, EC 4.2.1.11
   2-Phospho-D-glycerate ⇌ H2O + Phosphoenolpyruvate  (cytosol)

9. Ethanol:NADP+ oxidoreductase, EC 1.1.1.2, 1.1.1.71
   NADP + Ethanol ⇌ NADPH + H+ + Acetaldehyde  (cytosol)

10. Acetaldehyde:NAD+ oxidoreductase, EC 1.2.1.3, 1.2.1.5
   H2O + NAD + Acetaldehyde → NADH + Acetate + 2 H+  (cytosol)

11. Acetate:CoA ligase (AMP-forming), EC 6.2.1.1
   ATP + CoA + Acetate + H+ → PPi + AMP + Acetyl-CoA  (cytosol)

12. Ethanol:NAD+ oxidoreductase, EC 1.1.1.1, 1.1.1.71
   NAD + Ethanol ⇌ NADH + H+ + Acetaldehyde  (cytosol)

13. alpha-D-Glucose 1-phosphate 1,6-phosphomutase, EC 5.4.2.2, 5.4.2.5
   Glucose-1-phosphate ⇌ D-glucose-6-phosphate  (cytosol)

14. alpha-D-Glucose 6-phosphate ketol-isomerase, EC 5.1.3.15, 5.3.1.9
   D-glucose-6-phosphate ⇌ beta-D-Glucose 6-phosphate  (cytosol)

15. beta-D-Glucose 6-phosphate ketol-isomerase, EC 5.3.1.9
   beta-D-Glucose 6-phosphate ⇌ D-fructose-6-phosphate  (cytosol)

16. D-Glyceraldehyde-3-phosphate ketol-isomerase, EC 5.3.1.1
   Glyceraldehyde3-phosphate ⇌ Glycerone-phosphate  (cytosol)

17. D-Glyceraldehyde-3-phosphate:NAD+ oxidoreductase(phosphorylating), EC 1.2.1.12, 1.2.1.13, 1.2.1.59
   NAD + Phosphate + Glyceraldehyde3-phosphate ⇌ NADH + 1,3-Bisphospho-D-glycerate  (cytosol)

18. ATP:3-phospho-D-glycerate 1-phosphotransferase, EC 2.7.2.3
   ADP + 1,3-Bisphospho-D-glycerate → ATP + H+ + 3-Phosphoglycerate  (cytosol)

19. 2-Phospho-D-glycerate 2,3-phosphomutase, EC 5.4.2.1, 5.4.2.4
   2-Phospho-D-glycerate ⇌ 3-Phosphoglycerate  (cytosol)

20. alpha-D-Glucose 1-epimerase, EC 5.1.3.3
   D-Glucose ⇌ beta-D-Glucose  (cytosol)

21. ATP:D-glucose 6-phosphotransferase, EC 2.7.1.1, 2.7.1.2
   ATP + beta-D-Glucose → ADP + beta-D-Glucose 6-phosphate  (cytosol)

22. Arbutin 6-phosphate glucohydrolase, EC 3.2.1.86
   H2O + Arbutin-6P → Quinol + beta-D-Glucose 6-phosphate  (cytosol)

23. Salicin 6-phosphate glucohydrolase, EC 3.2.1.86
   H2O + Salicin-6P → beta-D-Glucose 6-phosphate + Saligenin  (cytosol)